One subsystem of Paracoccus_MinimalMedia_exchanges (Riemer1818/cattlelyst_models_2021), a genome-scale metabolic model of Paracoccus denitrificans: 6 reactions and 14 genes.
The model file names no subsystems; reactions are grouped by the subsystem or pathway that their identifiers have in BiGG, VMH, KEGG or MetaCyc, so a group may be only a fragment of its pathway.

reaction | equation | compartment | EC | gene rule | PMID
gamma-L-Glutamyl-L-cysteine:glycine ligase (ADP-forming) | ATP + Glycine + gamma-Glutamylcysteine => ADP + Phosphate + GSH + H+ | cytosol_0 | 6.3.2.3 | fig|266.10.peg.2034 | -
glutathione gamma glutamylaminopeptidase | H2O + GSH <=> L-Glutamate + Cys-Gly | cytosol_0 | 2.3.2.2, 3.4.19.13 | fig|266.10.peg.4206 | -
L-Glutamate:L-cysteine gamma-ligase (ADP-forming) | ATP + L-Glutamate + L-Cysteine => ADP + Phosphate + H+ + gamma-Glutamylcysteine | cytosol_0 | 6.3.2.2 | fig|266.10.peg.3686 | -
L cysteinylglycine dipeptidase | H2O + Cys-Gly <=> Glycine + L-Cysteine | cytosol_0 | 3.4.11.1, 3.4.11.2, 3.4.11.23 | fig|266.10.peg.1175 or fig|266.10.peg.5311 or fig|266.10.peg.3290 or fig|266.10.peg.3520 or fig|266.10.peg.858 or fig|266.10.peg.2137 or fig|266.10.peg.2468 | -
glutathione:NADP+ oxidoreductase | NADP + 2 GSH <=> NADPH + H+ + Oxidized glutathione | cytosol_0 | 1.6.4.2, 1.8.1.7 | fig|266.10.peg.2857 | -
Thiosulfate:thiol sulfurtransferase | 2 GSH + H2S2O3 <=> H+ + Sulfite + Oxidized glutathione + H2S | cytosol_0 | 2.8.1.3 | fig|266.10.peg.1337 or fig|266.10.peg.3998 or fig|266.10.peg.2037 | -

Genes: fig|266.10.peg.2034, fig|266.10.peg.3686, fig|266.10.peg.1175, fig|266.10.peg.5311, fig|266.10.peg.3290, fig|266.10.peg.3520, fig|266.10.peg.858, fig|266.10.peg.2137, fig|266.10.peg.2468, fig|266.10.peg.4206, fig|266.10.peg.2857, fig|266.10.peg.1337, fig|266.10.peg.3998, fig|266.10.peg.2037

Subsystem: Glutathione metabolism